One subsystem of Lactobacillus casei LOCK919 (Tjmoutinho/Lactobacillus), a genome-scale metabolic model of Lacticaseibacillus casei LOCK919: 11 reactions and 20 genes.
The model file names no subsystems; reactions are grouped by the subsystem or pathway that their identifiers have in BiGG, VMH, KEGG or MetaCyc, so a group may be only a fragment of its pathway.

reaction | equation | compartment | EC | gene rule | PMID
(R)-Lactate:ferricytochrome-c 2-oxidoreductase | 2 Cytochrome c3+ + D-Lactate <=> Pyruvate + 2 H+ + 2 Cytochrome c2+ | cytosol | 1.1.2.4 | 1318635_._3_._peg_._151 or 1318635_._3_._peg_._2278 | -
Pyruvate:oxygen 2-oxidoreductase (phosphorylating) | O2 + Phosphate + Pyruvate + H+ => CO2 + H2O2 + Acetylphosphate | cytosol | 1.2.3.3 | 1318635_._3_._peg_._1907 or 1318635_._3_._peg_._2264 | -
(R)-Lactate:NAD+ oxidoreductase | NAD + D-Lactate <=> NADH + Pyruvate + H+ | cytosol | 1.1.1.28 | (1318635_._3_._peg_._151 or 1318635_._3_._peg_._2278) or (1318635_._3_._peg_._151 or 1318635_._3_._peg_._2278) | -
(S)-Lactate:ferricytochrome-c 2-oxidoreductase | 2 Cytochrome c3+ + L-Lactate <=> Pyruvate + 2 H+ + 2 Cytochrome c2+ | cytosol | 1.1.2.3 | 1318635_._3_._peg_._1449 or 1318635_._3_._peg_._2697 or 1318635_._3_._peg_._2757 or 1318635_._3_._peg_._723 | -
ATP:pyruvate,phosphate phosphotransferase | ATP + Phosphate + Pyruvate <=> PPi + AMP + Phosphoenolpyruvate + 2 H+ | cytosol | 2.7.9.1 | 1318635_._3_._peg_._2514 | -
Acetyl-CoA:formate C-acetyltransferase | Acetyl-CoA + Formate <=> CoA + Pyruvate | cytosol | 2.3.1.54 | 1318635_._3_._peg_._1539 or 1318635_._3_._peg_._1541 | -
oxaloacetate carboxy-lyase (pyruvate-forming) | Oxaloacetate + H+ => CO2 + Pyruvate | cytosol | 1.1.1.38, 1.1.1.40, 4.1.1.112 | 1318635_._3_._peg_._1973 or 1318635_._3_._peg_._1981 or 1318635_._3_._peg_._1980 or 1318635_._3_._peg_._1625 | -
(S)-lactaldehyde:NAD+ oxidoreductase | H2O + NAD + L-Lactaldehyde <=> NADH + 2 H+ + L-Lactate | cytosol | 1.2.1.-, 1.2.1.21, 1.2.1.22 | 1318635_._3_._peg_._2594 | -
(S)-lactate acetaldehyde-lyase (formate-forming) | L-Lactate <=> Formate + Acetaldehyde | cytosol | 4.1.2.36 | 1318635_._3_._peg_._289 or 1318635_._3_._peg_._9 | -
(S)-malate:NAD+ oxidoreductase (decarboxylating) | NAD + L-Malate => NADH + CO2 + Pyruvate | cytosol | 1.1.1.38, 1.1.1.39 | 1318635_._3_._peg_._839 | -
(S)-Malate:NADP+ oxidoreductase(oxaloacetate-decarboxylating) | NADP + L-Malate => NADPH + CO2 + Pyruvate | cytosol | 1.1.1.40 | 1318635_._3_._peg_._3053 | -

Genes: 1318635_._3_._peg_._1907, 1318635_._3_._peg_._2264, 1318635_._3_._peg_._151, 1318635_._3_._peg_._2278, 1318635_._3_._peg_._1973, 1318635_._3_._peg_._1981, 1318635_._3_._peg_._1980, 1318635_._3_._peg_._1625, 1318635_._3_._peg_._1449, 1318635_._3_._peg_._2697, 1318635_._3_._peg_._2757, 1318635_._3_._peg_._723, 1318635_._3_._peg_._2594, 1318635_._3_._peg_._2514, 1318635_._3_._peg_._839, 1318635_._3_._peg_._3053, 1318635_._3_._peg_._289, 1318635_._3_._peg_._9, 1318635_._3_._peg_._1539, 1318635_._3_._peg_._1541

Subsystem: Pyruvate metabolism